Glycine, serine and threonine metabolism in Mycolicibacterium mucogenicum DSM 44124
Subsystem of 1226753.6 (emmamglass/ProbioticsAndWomensHealth), a genome-scale metabolic model of Mycolicibacterium mucogenicum DSM 44124. It holds 37 reactions and 67 genes.
The model file names no subsystems; reactions are grouped by the subsystem or pathway that their identifiers have in BiGG, VMH, KEGG or MetaCyc, so a group may be only a fragment of its pathway.
The model names genes by KEGG entries, such as rsh:Rsph17029_0398. These are probably homologs, not this organism's own genes.

- Creatine + H2O => Urea + Sarcosine in the cytosol. Creatine amidinohydrolase (EC 3.5.3.3), encoded by rsh:Rsph17029_0398 or rxy:Rxyl_0461 or mamo:A6B35_32655.
- H2O + O2 + Sarcosine => H2O2 + Glycine + Formaldehyde in the cytosol. SARCOX-RXN (EC 1.5.3.1), encoded by mdx:BTO20_27660 or aer:AERYTH_01990 or mdx:BTO20_27650 or mdx:BTO20_27655 or mdx:BTO20_27665.
- Lipoylprotein + Glycine + H+ <=> S-Aminomethyldihydrolipoylprotein + CO2 in the cytosol. Glycine-Cleavage Complex (Lipoylprotein), Mitochondrial (EC 1.4.4.2), encoded by mgro:FZ046_19865 or mdx:BTO20_32615.
- Tetrahydrofolate + S-Aminomethyldihydrolipoylprotein <=> NH3 + 5-10-Methylenetetrahydrofolate + Dihydrolipolprotein in the cytosol. S-Aminomethyldihydrolipoylprotein:(6S)-Tetrahydrofolate Aminomethyltransferase (Ammonia-Forming) (EC 2.1.2.10), encoded by mdx:BTO20_32610 or myv:G155_18300 or msl:Msil_3603 or mmas:MYMAC_006077.
- L-Serine + Tetrahydrofolate <=> H2O + Glycine + 5-10-Methylenetetrahydrofolate in the cytosol. 5,10-Methylenetetrahydrofolate:glycine hydroxymethyltransferase (EC 2.1.2.1), encoded by mdx:BTO20_27645 or aji:C0Z10_10315 or mdx:BTO20_32600 or mva:Mvan_4656.
- L-Allothreonine <=> Glycine + Acetaldehyde in the cytosol. Rxn0-5234.M.Chlamyexp.L-Allo-Threonine (EC 4.1.2.48, 4.1.2.49, 4.1.2.5), encoded by mll:B1R94_10195.
- L-Threonine <=> Glycine + Acetaldehyde in the cytosol. Threonine Aldolase (EC 4.1.2.5), encoded by mll:B1R94_10195.
- Dihydrolipolprotein + NAD <=> NADH + H+ + Lipoylprotein in the cytosol. dihydrolipoylprotein:NAD+ oxidoreductase (EC 1.8.1.4), encoded by myv:G155_25880 or tpe:Tpen_1824 or cthm:CFE_2278 or mdx:BTO20_32585 or sace:GIY23_15780.
- Choline + O2 + 2 H+ + 2 Reducedferredoxin <=> 2 H2O + Betaine aldehyde + 2 Oxidizedferredoxin in the cytosol. choline,reduced-ferredoxin:oxygen oxidoreductase (EC 1.14.15.7), encoded by mvq:MYVA_5444 or myn:MyAD_14180 or pmad:BAY61_13365 or mauu:NCTC10437_05288.
- Betaine aldehyde + H2O + NAD <=> NADH + BET + 2 H+ in the cytosol. Betaine-Aldehyde Dehydrogenase (EC 1.2.1.8), encoded by miz:BAB75_24070 or sno:Snov_3030 or aace:A0U92_04600 or hdi:HDIA_4710 or aua:M673_09335 or mvq:MYVA_3363 or anc:GBB76_09075 or myv:G155_08715.
- H2O + NADP + Betaine aldehyde <=> NADPH + 2 H+ + BET in the cytosol. P-Cumic Alcohol:Nadp+ Oxidoreductase (EC 1.2.1.8), encoded by miz:BAB75_24070 or sno:Snov_3030 or aace:A0U92_04600 or hdi:HDIA_4710 or aua:M673_09335 or mvq:MYVA_3363 or anc:GBB76_09075 or myv:G155_08715.
- Homocysteine + BET => Dimethylglycine + L-Methionine in the cytosol. Trimethylaminoacetate:L-homosysteine S-methyltransferase (EC 2.1.1.5), no gene assigned.
- H2O + O2 + Betaine aldehyde => H2O2 + H+ + BET in the cytosol. betaine aldehyde:oxygen oxidoreductase (EC 1.1.3.17), encoded by gpo:GPOL_c02820.
- H2O + Cystathionine => NH3 + L-Cysteine + 2-Oxobutyrate in the cytosol. Cystathionine gamma-lyase (EC 4.4.1.1), encoded by mgro:FZ046_15820.
- L-Serine + H+ + H2S <=> H2O + L-Cysteine in the cytosol. L-Serine Hydro-Lyase (Adding Hydrogen Sulfide, L-Cysteine-Forming) (EC 4.2.1.22), encoded by mcb:Mycch_4087.
- phosphoserine + 2-Oxoglutarate <=> 3-Phosphonooxypyruvate + L-Glutamate in the cytosol. 3Php Transaminase (EC 2.6.1.52), encoded by mdx:BTO20_29730.
- NAD + 3-Phosphoglycerate <=> NADH + H+ + 3-Phosphonooxypyruvate in the cytosol. Phosphoglycerate Dehydrogenase (EC 1.1.1.95), encoded by mauu:NCTC10437_01979.
- D-Serine => NH3 + Pyruvate in the cytosol. D-Serine Ammonia-Lyase (EC 4.3.1.18), encoded by nak:EH165_00430.
- H2O + phosphoserine => Phosphate + L-Serine in the cytosol. L-O-Phosphoserine phosphohydrolase (EC 3.1.3.3), encoded by mmc:Mmcs_1853.
- L-Serine => NH3 + Pyruvate in the cytosol. L-Serine Ammonia-Lyase (EC 4.2.1.13, 4.3.1.17, 4.3.1.19), encoded by mcb:Mycch_2505 or mdx:BTO20_32595 or rop:ROP_15050.
- L-Serine + Indoleglycerol phosphate <=> H2O + L-Tryptophan + Glyceraldehyde3-phosphate in the cytosol. Tryptophan Synthase (EC 4.2.1.20), encoded by msm:MSMEG_3220 or msp:Mspyr1_29420.
- L-Serine + Homocysteine <=> H2O + (2R)-2-azaniumyl-4-{[(2R)-2-azaniumyl-2-carboxylatoethyl]sulfanyl}butanoate in the cytosol. CYSTATHIONINE-BETA-SYNTHASE-RXN (EC 4.2.1.22), encoded by mcb:Mycch_4087.
- L-Serine + CDP-diacylglycerol <=> CMP + H+ + ps_BS in the cytosol. Cdp-Diacylglycerol:L-Serine 3-Phosphatidyltransferase (EC 2.7.8.8), encoded by mgro:FZ046_09365.
- Aminoacetone + H2O + O2 => NH3 + H2O2 + 2-Oxopropanal in the cytosol. Aminoacetone:Oxygen Oxidoreductase(Deaminating) (EC 1.4.3.21, 1.4.3.4), encoded by svt:SVTN_04610 or mid:MIP_03480 or mdx:BTO20_29515 or mft:XA26_34530 or miz:BAB75_24075.
- NAD + Glycerate <=> Hydroxypyruvate + NADH + H+ in the cytosol. D-Glycerate Dehydrogenase (EC 1.1.1.26, 1.1.1.29, 1.1.1.81), encoded by mfj:MFLOJ_30330.
- ATP + L-Homoserine => O-Phospho-L-homoserine + ADP + H+ in the cytosol. ATP:L-homoserine O-phosphotransferase (EC 2.7.1.39), encoded by mgro:FZ046_25220 or mph:MLP_05920.
- H2O + O-Phospho-L-homoserine => Phosphate + L-Threonine in the cytosol. O-Phospho-L-homoserine phospho-lyase (adding water) (EC 4.2.3.1, 4.2.99.2), encoded by myn:MyAD_19890 or vma:VAB18032_17130.
- L-Threonine => 2-Oxobutyrate + NH3 in the cytosol. L-serine dehydratase (EC 4.3.1.19), encoded by mcb:Mycch_2505.
- NAD + L-Threonine <=> L-2-Amino-acetoacetate + NADH + H+ in the cytosol. L-Threonine:NAD+ oxidoreductase (EC 1.1.1.103), encoded by kyr:CVV65_09800.
- ATP + L-Aspartate <=> ADP + 4-Phospho-L-aspartate in the cytosol. Aspartate Kinase (EC 2.7.2.4), encoded by mdx:BTO20_03065.
- 4-Phospho-L-aspartate + NADPH + H+ <=> L-Aspartate4-semialdehyde + NADP + Phosphate in the cytosol. Aspartate-Semialdehyde Dehydrogenase (EC 1.2.1.11), encoded by mphl:MPHLCCUG_00339 or kci:CKCE_0405.
- NAD + L-Homoserine <=> NADH + H+ + L-Aspartate4-semialdehyde in the cytosol. Homoserine Dehydrogenase (EC 1.1.1.3), encoded by myn:MyAD_19895.
- NADP + L-Homoserine <=> NADPH + H+ + L-Aspartate4-semialdehyde in the cytosol. Homoserine Dehydrogenase (EC 1.1.1.3), encoded by myn:MyAD_19895.
- O2 + Choline => H2O2 + Betaine aldehyde in the cytosol. Choline:oxygen 1-oxidoreductase (EC 1.1.3.17), encoded by gpo:GPOL_c02820.
- Ectoine + O2 + 2-Oxoglutarate => 5-Hydroxyectoine + CO2 + Succinate in the cytosol. rxn07840 (EC 1.14.11.-, 1.14.11.55), encoded by pfla:Pflav_024210.
- H2O + Ectoine <=> (2S)-2-acetamido-4-aminobutanoate in the cytosol. R09800 (EC 3.5.4.44), encoded by pbo:PACID_31230.
- (2S)-2-acetamido-4-aminobutanoate + H2O <=> L-2,4-Diaminobutyrate + Acetate in the cytosol. N2-acetyl-L-2,4-diaminobutanoate amidohydrolase (EC 3.5.1.-, 3.5.1.125), encoded by daa:AKL17_0185.

Genes: miz:BAB75_24070, sno:Snov_3030, aace:A0U92_04600, hdi:HDIA_4710, aua:M673_09335, mvq:MYVA_3363, anc:GBB76_09075, myv:G155_08715, mgro:FZ046_19865, mdx:BTO20_32615, mcb:Mycch_2505, mdx:BTO20_32595, rop:ROP_15050, myv:G155_25880, tpe:Tpen_1824, cthm:CFE_2278, mdx:BTO20_32585, sace:GIY23_15780, rsh:Rsph17029_0398, rxy:Rxyl_0461, mamo:A6B35_32655, mvq:MYVA_5444, myn:MyAD_14180, pmad:BAY61_13365, mauu:NCTC10437_05288, mdx:BTO20_27645, aji:C0Z10_10315, mdx:BTO20_32600, mva:Mvan_4656, mdx:BTO20_27660, aer:AERYTH_01990, mdx:BTO20_27650, mdx:BTO20_27655, mdx:BTO20_27665, mgro:FZ046_15820, kyr:CVV65_09800, mll:B1R94_10195, mdx:BTO20_29730, mdx:BTO20_32610, myv:G155_18300, msl:Msil_3603, mmas:MYMAC_006077, nak:EH165_00430, mmc:Mmcs_1853, mauu:NCTC10437_01979, svt:SVTN_04610, mid:MIP_03480, mdx:BTO20_29515, mft:XA26_34530, miz:BAB75_24075, mfj:MFLOJ_30330, mgro:FZ046_25220, mph:MLP_05920, msm:MSMEG_3220, msp:Mspyr1_29420, myn:MyAD_19890, vma:VAB18032_17130, mcb:Mycch_4087, daa:AKL17_0185, mphl:MPHLCCUG_00339, kci:CKCE_0405, mdx:BTO20_03065, mgro:FZ046_09365, gpo:GPOL_c02820, pfla:Pflav_024210, myn:MyAD_19895, pbo:PACID_31230